A KEGG organism pathway
Organism: Chlamydia trachomatis F/11-96 (Prokaryotes > Bacteria > Chlamydiota > Chlamydia)
Projected from a reference pathway through KEGG orthologs, so not all of it need apply to this organism.

## Reaction sequence 1
Step 1: D-Fructose 6-phosphate => D-Glucosamine 6-phosphate. L-Glutamine + D-Fructose 6-phosphate <=> L-Glutamate + D-Glucosamine 6-phosphate (R00768, EC 2.6.1.16). Catalysed by glutamine---fructose-6-phosphate transaminase (isomerizing): O173_04570.
Step 2: D-Glucosamine 6-phosphate => alpha-D-Glucosamine 1-phosphate. alpha-D-Glucosamine 1-phosphate <=> D-Glucosamine 6-phosphate (R02060, EC 5.4.2.10). Catalysed by phosphoglucosamine mutase: glmM (O173_04565).
Step 3: alpha-D-Glucosamine 1-phosphate => N-Acetyl-alpha-D-glucosamine 1-phosphate. Acetyl-CoA + alpha-D-Glucosamine 1-phosphate <=> CoA + N-Acetyl-alpha-D-glucosamine 1-phosphate (R05332, EC 2.3.1.157). Catalysed by bifunctional UDP-N-acetylglucosamine pyrophosphorylase / glucosamine-1-phosphate N-acetyltransferase: O173_03455.
Step 4: N-Acetyl-alpha-D-glucosamine 1-phosphate => UDP-N-acetyl-alpha-D-glucosamine. UTP + N-Acetyl-alpha-D-glucosamine 1-phosphate <=> Diphosphate + UDP-N-acetyl-alpha-D-glucosamine (R00416, EC 2.7.7.23). Catalysed by UDP-N-acetylglucosamine/UDP-N-acetylgalactosamine diphosphorylase: O173_03965; bifunctional UDP-N-acetylglucosamine pyrophosphorylase / glucosamine-1-phosphate N-acetyltransferase: O173_03455.
Step 5: UDP-N-acetyl-alpha-D-glucosamine => UDP-N-acetyl-3-(1-carboxyvinyl)-D-glucosamine. Phosphoenolpyruvate + UDP-N-acetyl-alpha-D-glucosamine <=> UDP-N-acetyl-3-(1-carboxyvinyl)-D-glucosamine + Orthophosphate (R00660, EC 2.5.1.7). Catalysed by UDP-N-acetylglucosamine 1-carboxyvinyltransferase: O173_02500.
Step 6: UDP-N-acetyl-3-(1-carboxyvinyl)-D-glucosamine => UDP-N-acetylmuramate. UDP-N-acetylmuramate + NAD+ <=> UDP-N-acetyl-3-(1-carboxyvinyl)-D-glucosamine + NADH + H+ (R03191, EC 1.3.1.98). Catalysed by UDP-N-acetylmuramate dehydrogenase: O173_04655. Alternatively: UDP-N-acetylmuramate + NADP+ <=> UDP-N-acetyl-3-(1-carboxyvinyl)-D-glucosamine + NADPH + H+ (R03192, EC 1.3.1.98). Catalysed by UDP-N-acetylmuramate dehydrogenase: O173_04655.

## Reaction sequence 2 (genes listed for only part of it)
Step 1: D-Ribulose 5-phosphate => D-Arabinose 5-phosphate. D-Arabinose 5-phosphate <=> D-Ribulose 5-phosphate (R01530, EC 5.3.1.13). Catalysed by arabinose-5-phosphate isomerase: O173_02180.
Step 2: D-Arabinose 5-phosphate => 3-Deoxy-D-manno-octulosonate 8-phosphate. 3-Deoxy-D-manno-octulosonate 8-phosphate + Orthophosphate <=> Phosphoenolpyruvate + D-Arabinose 5-phosphate + H2O (R03254, EC 2.5.1.55). Catalysed by 2-dehydro-3-deoxyphosphooctonate aldolase (KDO 8-P synthase): O173_03615.
Step 3: 3-Deoxy-D-manno-octulosonate 8-phosphate => 3-Deoxy-D-manno-octulosonate. Reaction R03350. No gene is listed for this step.
Step 4: 3-Deoxy-D-manno-octulosonate => CMP-3-deoxy-D-manno-octulosonate. CTP + 3-Deoxy-D-manno-octulosonate <=> Diphosphate + CMP-3-deoxy-D-manno-octulosonate (R03351, EC 2.7.7.38). Catalysed by 3-deoxy-manno-octulosonate cytidylyltransferase (CMP-KDO synthetase): O173_00990.

## Further reactions
  D-Mannose 6-phosphate <=> D-Mannose 1-phosphate (R01818, EC 5.4.2.8). Catalysed by phosphomannomutase: O173_01595.
  N-Acetyl-alpha-D-galactosamine 1-phosphate => UDP-N-acetyl-D-galactosamine. UTP + N-Acetyl-alpha-D-galactosamine 1-phosphate <=> Diphosphate + UDP-N-acetyl-D-galactosamine (R10183, EC 2.7.7.83). Catalysed by UDP-N-acetylglucosamine/UDP-N-acetylgalactosamine diphosphorylase: O173_03965.
  D-Glucose 1-phosphate => ADP-glucose. ATP + D-Glucose 1-phosphate <=> Diphosphate + ADP-glucose (R00948, EC 2.7.7.27). Catalysed by glucose-1-phosphate adenylyltransferase: O173_02705.
  alpha-D-Glucose 6-phosphate <=> D-Fructose 6-phosphate (R13199, EC 5.3.1.9). Catalysed by glucose-6-phosphate isomerase: pgi (O173_02065).

This pathway is Biosynthesis of nucleotide sugars - Chlamydia trachomatis F/11-96.
KEGG pathway ctch01250
Class: Pathway map

## Modules complete in this genome
  UDP-GlcNAc biosynthesis, prokaryotes, Fru-6P => UDP-GlcNAc (M00909)
  UDP-MurNAc biosynthesis, Fru-6P => UDP-MurNAc (M00995)
